Automatically generated model for Zebrafish-Muscle-dko - Zebrafish-Muscle-dko (SimonLammmm/ad-pd-retinoid): Arginine and proline metabolism
Organism: an organism or community that the file does not name
28 reactions.
The model file names no subsystems; reactions are grouped by the subsystem or pathway that their identifiers have in BiGG, VMH, KEGG or MetaCyc, so a group may be only a fragment of its pathway.

1. S-adenosyl-L-methionine carboxy-lyase [(5-deoxy-5-adenosyl)(3-aminopropyl)methylsulfonium-forming] [cytosol] (ADMDC), EC 4.1.1.50
   S-Adenosyl-L-methionine + H+ => CO2 + S-Adenosylmethioninamine  (cytoplasm)

2. hydrogen-carbonate:L-glutamine amido-ligase (ADP-forming, carbamate-phosphorylating) [cytosol] (CBPS), EC 6.3.5.5
   H2O + 2 ATP + L-Glutamine + Bicarbonate => 2 ADP + Phosphate + L-Glutamate + Carbamoyl phosphate  (cytoplasm)

3. BCAT4, methionine-oxo-acid transaminase [cytosol] (UNK3), EC 2.6.1.5
   L-Glutamate + 4-Methylthio-2-oxobutanoate => 2-Oxoglutarate + L-Methionine  (cytoplasm)

4. L-Ornithine:2-oxo-acid aminotransferase [mitochondria] (ORNTAm), EC 2.6.1.13
   2-Oxoglutarate + Ornithine <=> L-Glutamate + L-Glutamate 5-semialdehyde  (mitochondrial matrix)

5. 2-(Nomega-L-arginino)succinate arginine-lyase (fumarate-forming) [cytosol] (ARGSL), EC 4.3.2.1
   N(omega)-(L-Arginino)succinate <=> L-Arginine + Fumarate  (cytoplasm)

6. L-Arginine,NADPH:oxygen oxidoreductase (nitric-oxide-forming) [cytosol] (NOS), EC 1.14.13.39
   3 NADPH + 4 O2 + 2 L-Arginine + 3 H+ <=> 4 H2O + 3 NADP+ + 2 L-Citrulline + 2 Nitric oxide  (cytoplasm)

7. N-(omega)-Hydroxyarginine,NADPH:oxygen oxidoreductase (nitric-oxide-forming) [endoplasmic reticulum membrane] (NOS2rm), EC 1.14.13.39
   NADPH + 2 O2 + H+ + 2 Nwharg c <=> 2 H2O + NADP+ + 2 L-Citrulline + 2 Nitric oxide  (cytoplasm)

8. L-Arginine,NADPH:oxygen oxidoreductase (nitric-oxide-forming) [endoplasmic reticulum membrane] (NOSrm), EC 1.14.13.39
   3 NADPH + 4 O2 + 2 L-Arginine + 3 H+ <=> 4 H2O + 3 NADP+ + 2 L-Citrulline + 2 Nitric oxide  (cytoplasm)

9. L-Arginine,NADPH:oxygen oxidoreductase (N-(omega)-hydroxyarginine-forming) [cytosol] (NOS1), EC 1.14.13.39
   NADPH + O2 + L-Arginine + H+ => H2O + NADP+ + Nwharg c  (cytoplasm)

10. N-(omega)-Hydroxyarginine,NADPH:oxygen oxidoreductase (nitric-oxide-forming) [cytosol] (NOS2), EC 1.14.13.39
   NADPH + 2 O2 + H+ + 2 Nwharg c => 2 H2O + NADP+ + 2 L-Citrulline + 2 Nitric oxide  (cytoplasm)

11. L-Arginine,NADPH:oxygen oxidoreductase (N-(omega)-hydroxyarginine-forming) [endoplasmic reticulum membrane] (NOS1rm), EC 1.14.13.39
   NADPH + O2 + L-Arginine + H+ => H2O + NADP+ + Nwharg c  (cytoplasm)

12. S-methyl-5'-thioadenosine:phosphate S-methyl-5-thio-alpha-D-ribosyl-transferase [cytosol] (MTAP), EC 2.4.2.28
   Phosphate + 5-Methylthioadenosine => Adenine + 5-Methylthio-5-deoxy-D-ribose 1-phosphate  (cytoplasm)

13. 5-Methylthio-5-deoxy-D-ribose-1-phosphate ketol-isomerase [cytosol] (MTRI), EC 5.3.1.23
   5-Methylthio-5-deoxy-D-ribose 1-phosphate <=> 5-Methylthio-5-deoxy-D-ribulose 1-phosphate  (cytoplasm)

14. S-Methyl-5-thio-D-ribulose-1-phosphate hydro-lyase [cytosol] (MDRPD), EC 4.2.1.109
   5-Methylthio-5-deoxy-D-ribulose 1-phosphate => H2O + 2,3-Diketo-5-methylthiopentyl-1-phosphate  (cytoplasm)

15. 2,3-diketo-5-methylthio-1-phosphopentane degradation reaction [cytosol] (DKMPPD3), EC 3.1.3.77
   H2O + 2,3-Diketo-5-methylthiopentyl-1-phosphate => Phosphate + H+ + 1,2-Dihydroxy-5-(methylthio)pent-1-en-3-one  (cytoplasm)

16. 1,2-dihydroxy-5-(methylthio)pent-1-en-3-one:oxygen oxidoreductase (formate-forming) [plasma membrane] (DKMPPD2), EC 1.13.11.54
   O2 + 1,2-Dihydroxy-5-(methylthio)pent-1-en-3-one <=> Formate + 4-Methylthio-2-oxobutanoate  (cytoplasm)

17. 4-Aminobutyraldehyde:NAD+ oxidoreductase [endoplasmic reticulum] (ABUTRr), EC 1.2.1.3
   H2O + NADP+ + 4-Aminobutanal => NADPH + H+ + 4-Aminobutanoate  (endoplasmic reticulum lumen)

18. 4-aminobutanal:NAD+ 1-oxidoreductase; [endoplasmic reticulum] (ABUTDr), EC 1.2.1.3
   H2O + NAD+ + 4-Aminobutanal <=> NADH + H+ + 4-Aminobutanoate  (endoplasmic reticulum lumen)

19. 4-Aminobutyraldehyde:NAD+ oxidoreductase [mitochondria] (ABUTRm), EC 1.2.1.3
   H2O + NADP+ + 4-Aminobutanal => NADPH + H+ + 4-Aminobutanoate  (mitochondrial matrix)

20. 4-Aminobutyraldehyde:NAD+ oxidoreductase [peroxisome] (ABUTRp), EC 1.2.1.3
   H2O + NADP+ + 4-Aminobutanal => NADPH + H+ + 4-Aminobutanoate  (peroxisomal matrix)

21. 4-aminobutanal:NAD+ 1-oxidoreductase; [peroxisome] (ABUTDp), EC 1.2.1.3
   H2O + NAD+ + 4-Aminobutanal <=> NADH + H+ + 4-Aminobutanoate  (peroxisomal matrix)

22. trans-4-Hydroxy-L-proline:NAD+ 5-oxidoreductase [mitochondria] (HPROxrm), EC 1.5.1.2
   NAD+ + Trans 4 Hydroxy L proline C5H9NO3 => NADH + H+ + L 1 Pyrroline 3 hydroxy 5 carboxylate C5H6NO3  (mitochondrial matrix)

23. trans-4-Hydroxy-L-proline:NADP+ 5-oxidoreductase [mitochondria] (HPROyrm), EC 1.5.1.2
   NADP+ + Trans 4 Hydroxy L proline C5H9NO3 <=> NADPH + 2 H+ + L 1 Pyrroline 3 hydroxy 5 carboxylate C5H6NO3  (mitochondrial matrix)

24. trans-4-Hydroxy-L-proline:(acceptor) oxidoreductase [mitochondria] (PROD3m), EC 1.5.99.8
   FAD + Trans 4 Hydroxy L proline C5H9NO3 => FADH2 + L 1 Pyrroline 3 hydroxy 5 carboxylate C5H6NO3  (mitochondrial matrix)

25. L-Proline:NAD+ 5-oxidoreductase [mitochondria] (PRO1xm), EC 1.5.1.2
   NAD+ + L-Proline => NADH + H+ + 1-Pyrroline-5-carboxylate  (mitochondrial matrix)

26. L-Proline:NADP+ 5-oxidoreductase [mitochondria] (P5CRyrm), EC 1.5.1.2
   NADP+ + L-Proline <=> NADPH + H+ + 1-Pyrroline-5-carboxylate  (mitochondrial matrix)

27. pyrroline-5-carboxylate reductase [mitochondria] (P5CRxm), EC 1.5.1.2
   NADH + 2 H+ + 1-Pyrroline-5-carboxylate => NAD+ + L-Proline  (mitochondrial matrix)

28. L-proline:(acceptor) oxidoreductase [mitochondria] (PROD2m), EC 1.5.99.8
   FAD + L-Proline => FADH2 + 1-Pyrroline-5-carboxylate  (mitochondrial matrix)